# Glycerolipid metabolism - Porphyrobacter sp. YT40
KEGG pathway pot00561
Organism: Porphyrobacter sp. YT40 (Prokaryotes > Bacteria > Alphaproteobacteria > Porphyrobacter)
Derived from the reference map by orthology, which does not show that the pathway is active here.
Class: Metabolism > Lipid metabolism

Reactions:
  1-Acyl-sn-glycerol 3-phosphate => Phosphatidate. Phosphatidate + CoA <=> 1-Acyl-sn-glycerol 3-phosphate + Acyl-CoA (R02241, EC 2.3.1.51). Catalysed by 1-acyl-sn-glycerol-3-phosphate acyltransferase: E2E27_00335.
  1,2-Diacyl-sn-glycerol => Triacylglycerol. Triacylglycerol + CoA <=> 1,2-Diacyl-sn-glycerol + Acyl-CoA (R02251, EC 2.3.1.20). Catalysed by wax synthase / diacylglycerol O-acyltransferase: E2E27_16425.
  Glycerol => sn-Glycerol 3-phosphate. ATP + Glycerol <=> ADP + sn-Glycerol 3-phosphate (R00847, EC 2.7.1.30). Catalysed by glycerol kinase: glpK (E2E27_17320).
  Acyl phosphate + sn-Glycerol 3-phosphate => 1-Acyl-sn-glycerol 3-phosphate. Acyl phosphate + sn-Glycerol 3-phosphate <=> 1-Acyl-sn-glycerol 3-phosphate + Orthophosphate (R12241, EC 2.3.1.275). Catalysed by acyl phosphate:glycerol-3-phosphate acyltransferase: plsY (E2E27_13310).
  Digalactosyl-diacylglycerol => 1,2-Diacyl-3-beta-D-galactosyl-sn-glycerol. Digalactosyl-diacylglycerol + H2O <=> 1,2-Diacyl-3-beta-D-galactosyl-sn-glycerol + D-Galactose (R04470, EC 3.2.1.22). Catalysed by alpha-galactosidase: E2E27_06070.
  1,2-Diacyl-sn-glycerol => 1,2-Diacyl-3-alpha-D-glucosyl-sn-glycerol. UDP-glucose + 1,2-Diacyl-sn-glycerol <=> UDP + 1,2-Diacyl-3-alpha-D-glucosyl-sn-glycerol (R10850, EC 2.4.1.337). Catalysed by 1,2-diacylglycerol 3-alpha-glucosyltransferase/glucuronosyltransferase: E2E27_03420.
  D-Glycerate => 2-Phospho-D-glycerate. D-Glycerate + ATP <=> 2-Phospho-D-glycerate + ADP (R08572, EC 2.7.1.165). Catalysed by glycerate 2-kinase: E2E27_18070.
  Glycerol <=> D-Glyceraldehyde. Glycerol + NADP+ <=> D-Glyceraldehyde + NADPH + H+ (R01041, EC 1.1.1.2). Catalysed by alcohol dehydrogenase (NADP+): E2E27_17180.
  Acyl-[acyl-carrier protein] => Acyl phosphate. Acyl-[acyl-carrier protein] + Orthophosphate <=> Acyl phosphate + Acyl-carrier protein (R12240, EC 2.3.1.274). Catalysed by phosphate acyltransferase: plsX (E2E27_08975).
